Glutamate metabolism in Butyrivibrio proteoclasticus P6B7
Subsystem of EMBL GEMs Butyrivibrio proteoclasticus P6B7, a genome-scale metabolic model of Butyrivibrio proteoclasticus P6B7. It holds 3 reactions and 5 genes.
The model file names no subsystems; reactions are grouped by the subsystem or pathway that their identifiers have in BiGG, VMH, KEGG or MetaCyc, so a group may be only a fragment of its pathway.

1. Glutamine synthetase (GLNS), EC 6.3.1.2
   ATP + L-Glutamate + Ammonium => ADP + L-Glutamine + H+ + Phosphate  (cytosol)
   Genes: WP_026650805.1 or WP_026650937.1

2. Glutamate synthase (NADPH) (GLUSy), EC 1.4.1.13
   2-Oxoglutarate + L-Glutamine + H+ + NADPH => 2 L-Glutamate + NADP+  (cytosol)
   Genes: WP_026651607.1 and WP_026651609.1

3. Glutamate dehydrogenase (NADP) (GLUDy), EC 1.4.1.4
   L-Glutamate + H2O + NADP+ <=> 2-Oxoglutarate + H+ + NADPH + Ammonium  (cytosol)
   Genes: WP_026652085.1